# Cardiolipin Biosynthesis CL(18:1(9Z)/18:2(9Z,12Z)/22:6(4Z,7Z,10Z,13Z,16Z,19Z)/16:0) (SMP0214935)

Organism: Homo sapiens
Category: Metabolite Pathway / Metabolic

## Description
Cardiolipin (CL) is an important component of the inner mitochondrial membrane where it constitutes about 20% of the total lipid composition. It is essential for the optimal function of numerous enzymes that are involved in mitochondrial energy metabolism (Wikipedia). Cardiolipin biosynthesis occurs mainly in the mitochondria, but there also exists an alternative synthesis route for CDP-diacylglycerol that takes place in the endoplasmic reticulum. This second route may supplement this pathway. All membrane-localized enzymes are coloured dark green in the image. First, dihydroxyacetone phosphate (or glycerone phosphate) from glycolysis is used by the cytosolic enzyme glycerol-3-phosphate dehydrogenase [NAD(+)] to synthesize sn-glycerol 3-phosphate. Second, the mitochondrial outer membrane enzyme glycerol-3-phosphate acyltransferase esterifies an acyl-group to the sn-1 position of sn-glycerol 3-phosphate to form 1-acyl-sn-glycerol 3-phosphate (lysophosphatidic acid or LPA). Third, the enzyme 1-acyl-sn-glycerol-3-phosphate acyltransferase converts LPA into phosphatidic acid (PA or 1,2-diacyl-sn-glycerol 3-phosphate) by esterifying an acyl-group to the sn-2 position of the glycerol backbone. PA is then transferred to the inner mitochondrial membrane to continue cardiolipin synthesis. Fourth, magnesium-dependent phosphatidate cytidylyltransferase catalyzes the conversion of PA into CDP-diacylglycerol. Fifth, CDP-diacylglycerol--glycerol-3-phosphate 3-phosphatidyltransferase synthesizes phosphatidylglycerophosphate (PGP). Sixth, phosphatidylglycerophosphatase and protein-tyrosine phosphatase dephosphorylates PGP to form phosphatidylglycerol (PG). Last, cardiolipin synthase catalyzes the synthesis of cardiolipin by transferring a phosphatidyl group from a second CDP-diacylglycerol to PG. It requires a divalent metal cation cofactor.

## Reactions among these elements
1. Dihydroxyacetone phosphate + NADH => Glycerol 3-phosphate + NAD; enzyme: Glycerol-3-phosphate dehydrogenase [NAD(+)], cytoplasmic (GPD1)
2. Oleoyl-CoA + Glycerol 3-phosphate => Coenzyme A + LysoPA(18:1(9Z)/0:0); enzyme: Glycerol-3-phosphate acyltransferase (GPAM), glycerol-3-phosphate acyltransferase
3. LysoPA(18:1(9Z)/0:0) + Linoleoyl-CoA => PA(18:1(9Z)/18:2(9Z,12Z)) + Coenzyme A; enzyme: 1-Acyl-sn-glycerol-3-phosphate acyltransferase epsilon (AGPAT5)
4. Cytidine triphosphate + PA(18:1(9Z)/18:2(9Z,12Z)) => Pyrophosphate + CDP-DG(18:1(9Z)/18:2(9Z,12Z)); enzyme: Phosphatidate cytidylyltransferase 2 (CDS2)
5. CDP-DG(18:1(9Z)/18:2(9Z,12Z)) + Glycerol 3-phosphate => PGP(18:1(9Z)/18:2(9Z,12Z)) + Cytidine monophosphate; enzyme: CDP-diacylglycerol--glycerol-3-phosphate 3-phosphatidyltransferase, mitochondrial (PGS1)

## Proteins
Glycerol-3-phosphate dehydrogenase [NAD(+)], cytoplasmic (GPD1, P21695); 1-Acyl-sn-glycerol-3-phosphate acyltransferase epsilon (AGPAT5, Q9NUQ2); Phosphatidate cytidylyltransferase 2 (CDS2, O95674); CDP-diacylglycerol--glycerol-3-phosphate 3-phosphatidyltransferase, mitochondrial (PGS1, Q32NB8); Phosphatidylglycerophosphatase and protein-tyrosine phosphatase 1 (PTPMT1, Q8WUK0); Cardiolipin synthase (CRLS1, Q9UJA2); Glycerol-3-phosphate acyltransferase

## Genes in the diagram
GPAM

## Metabolites
CDP-DG(18:1(9Z)/18:2(9Z,12Z)); CDP-DG(22:6(4Z,7Z,10Z,13Z,16Z,19Z)/16:0); Coenzyme A; Cytidine monophosphate; Cytidine triphosphate; Dihydroxyacetone phosphate; Glycerol 3-phosphate; Hydrogen Ion; Linoleoyl-CoA; LysoPA(18:1(9Z)/0:0); NAD; NADH; Oleoyl-CoA; PA(18:1(9Z)/18:2(9Z,12Z)); PG(16:0/16:0); PGP(18:1(9Z)/18:2(9Z,12Z)); Phosphate; Pyrophosphate; Water

## References
PMID 16678169, PMID 21173190, PMID 22409430, PMID 18238778, PMID 16460752, PMID 24549054, PMID 7772607, PMID 14702039, PMID 17974005